Unassigned in Salmonella enterica subsp enterica serovar Typhimurium str D23580
Subsystem of AGORA2 Salmonella enterica subsp enterica serovar Typhimurium str D23580, a genome-scale metabolic model of Salmonella enterica subsp enterica serovar Typhimurium str D23580, version 2.01. It holds 6 reactions and 20 genes.

reaction | equation | compartment | EC | gene rule | PMID
Oxaloacetate Decarboxylase | H+ + Oxaloacetate -> CO2 + Pyruvate | cytosol | 1.1.1.38, 1.1.1.40, 4.1.1.-, 4.1.1.3 | (STMMW_RS00285 or STMMW_RS17350 or STMMW_RS04175) or (STMMW_RS00280 or STMMW_RS04180 or STMMW_RS17345) or (STMMW_RS17340 or STMMW_RS00275 or STMMW_RS04185) | -
Propanoate:CoA ligase (AMP-forming) irreversible | ATP + H+ + Propionate -> Propinol adenylate + Diphosphate | cytosol | - | STMMW_RS21965 or WP_000083882.1 | -
Propinol Adenylate:Coa Ligase (AMP-Forming) Ec:6.2.1.17 Ec:6.2.1.1 | Propinol adenylate + CoA <-> AMP + H+ + Propanoyl-CoA | cytosol | 6.2.1.17 | WP_000083882.1 or STMMW_RS21965 | -
ATP:(R)-Glycerate 3-Phosphotransferase Ec:2.7.1.31 | ATP + D-glycerate -> 3-Phospho-D-glycerate + ADP + H+ | cytosol | 2.7.1.31 | (STMMW_RS02960 or WP_001520562.1 or WP_000706494.1 or WP_000706331.1 or STMMW_RS12985 or STMMW_RS15135) or (STMMW_RS12700 or STMMW_RS07495) | -
Isocitrate:NADP+ Oxidoreductase (Decarboxylating) Ec:1.1.1.42 | Isocitrate + NADP+ <-> oxalatosuccinate(3-) + H+ + NADPH | cytosol | 1.1.1.42 | STMMW_RS06405 | -
Oxalosuccinate:NADP+ Oxidoreductase (Decarboxylating) Ec:1.1.1.42 | oxalatosuccinate(3-) + H+ -> 2-Oxoglutarate + CO2 | cytosol | 1.1.1.42 | STMMW_RS06405 | -